Lipopolysaccharide Biosynthesis / Recycling in Escherichia coli str. K-12 substr. MG1655
Subsystem of m9-EX_glc__D_e:10.0-EX_glu__L_e:8.33Context_Model (extrevaro/e-merlin), a genome-scale metabolic model of Escherichia coli str. K-12 substr. MG1655. It holds 51 reactions and 49 genes.
The model file names no subsystems; reactions are grouped by the subsystem or pathway that their identifiers have in BiGG, VMH, KEGG or MetaCyc, so a group may be only a fragment of its pathway.

1. Enterobacterial common antigen polymerase (periplasm) (ECAP1pp)
   2 Undecaprenyl-diphospho N-acetylglucosamine-N-acetylmannosaminuronate-N-acetamido-4,6-dideoxy-D-galactose => H+ + (enterobacterial common antigen)x2 undecaprenyl-diphosphate + Undecaprenyl diphosphate  (periplasm)
   Genes: wzzE and wzyE

2. Enterobacterial common antigen polymerase (periplasm) (ECAP2pp)
   (enterobacterial common antigen)x2 undecaprenyl-diphosphate + Undecaprenyl-diphospho N-acetylglucosamine-N-acetylmannosaminuronate-N-acetamido-4,6-dideoxy-D-galactose => H+ + (enterobacterial common antigen)x3 undecaprenyl-diphosphate + Undecaprenyl diphosphate  (periplasm)
   Genes: wzzE and wzyE

3. Enterobacterial common antigen polymerase (periplasm) (ECAP3pp)
   (enterobacterial common antigen)x3 undecaprenyl-diphosphate + Undecaprenyl-diphospho N-acetylglucosamine-N-acetylmannosaminuronate-N-acetamido-4,6-dideoxy-D-galactose => H+ + (enterobacterial common antigen)x4 undecaprenyl-diphosphate + Undecaprenyl diphosphate  (periplasm)
   Genes: wzzE and wzyE

4. Enterobacterial common antigen (x4) O-antigen ligase (periplasm) (ECA4OALpp)
   Core oligosaccharide lipid A + (enterobacterial common antigen)x4 undecaprenyl-diphosphate => H+ + (enterobacterial common antigen)x4 core oligosaccharide lipid A + Undecaprenyl diphosphate  (periplasm)
   Genes: waaL

5. Lipid A core kinase (periplasm) (COLIPAKpp)
   Core oligosaccharide lipid A + Undecaprenyl diphosphate => Core oligosaccharide lipid A diphosphate + Undecaprenyl phosphate  (periplasm)
   Genes: lpxT

6. 3-deoxy -D-manno-octulosonic -acid 8-phosphate synthase (KDOPS), EC 2.5.1.55
   D-Arabinose 5-phosphate + H2O + Phosphoenolpyruvate => Phosphate + 3-Deoxy-D-manno-octulosonate 8-phosphate  (cytosol)
   Genes: kdsA

7. 3-deoxy-manno-octulosonate-8-phosphatase (KDOPP), EC 3.1.3.45
   H2O + 3-Deoxy-D-manno-octulosonate 8-phosphate => Phosphate + 3-Deoxy-D-manno-2-octulosonate  (cytosol)
   Genes: kdsC

8. 3-deoxy-manno-octulosonate cytidylyltransferase (KDOCT2), EC 2.7.7.38
   CTP C9H12N3O14P3 + 3-Deoxy-D-manno-2-octulosonate => CMP-3-deoxy-D-manno-octulosonate + Diphosphate  (cytosol)
   Genes: kdsB

9. 3-deoxy-D-manno-octulosonic acid transferase (MOAT), EC 2.4.99.12
   CMP-3-deoxy-D-manno-octulosonate + 2,3,2'3'-Tetrakis(beta-hydroxymyristoyl)-D-glucosaminyl-1,6-beta-D-glucosamine 1,4'-bisphosphate => CMP C9H12N3O8P + H+ + KDO-lipid IV(A)  (cytosol)
   Genes: waaA

10. 3-deoxy-D-manno-octulosonic acid transferase (MOAT2), EC 2.4.99.13
   CMP-3-deoxy-D-manno-octulosonate + KDO-lipid IV(A) => CMP C9H12N3O8P + H+ + KDO(2)-lipid IV(A)  (cytosol)
   Genes: waaA

11. Endotoxin Synthesis (lauroyl transferase) (EDTXS1), EC 2.3.1.241
   Dodecanoyl-ACP (n-C12:0ACP) + KDO(2)-lipid IV(A) => Acyl carrier protein + KDO(2)-lipid IV(A) with laurate  (cytosol)
   Genes: lpxL

12. UDP-N-acetylglucosamine acyltransferase (UAGAAT), EC 2.3.1.129
   (R)-3-Hydroxytetradecanoyl-[acyl-carrier protein] + UDP-N-acetyl-D-glucosamine <=> Acyl carrier protein + UDP-3-O-(3-hydroxytetradecanoyl)-N-acetylglucosamine  (cytosol)
   Genes: lpxA and acpP

13. UDP-3-O-acetylglucosamine deacetylase (UHGADA), EC 3.5.1.108
   H2O + UDP-3-O-(3-hydroxytetradecanoyl)-N-acetylglucosamine => Acetate + UDP-3-O-(3-hydroxytetradecanoyl)-D-glucosamine  (cytosol)
   Genes: lpxC

14. UDP-3-O-(3-hydroxymyristoyl)glucosamine acyltransferase (U23GAAT), EC 2.3.1.191
   (R)-3-Hydroxytetradecanoyl-[acyl-carrier protein] + UDP-3-O-(3-hydroxytetradecanoyl)-D-glucosamine => Acyl carrier protein + H+ + UDP-2,3-bis(3-hydroxytetradecanoyl)glucosamine  (cytosol)
   Genes: lpxD

15. Lipid A disaccaride synthase (LPADSS), EC 2.4.1.182
   2,3-Bis(3-hydroxytetradecanoyl)-beta-D-glucosaminyl 1-phosphate + UDP-2,3-bis(3-hydroxytetradecanoyl)glucosamine => Lipid A Disaccharide + H+ + UDP C9H11N2O12P2  (cytosol)
   Genes: lpxB

16. Tetraacyldisaccharide 4'kinase (TDSK), EC 2.7.1.130
   ATP C10H12N5O13P3 + Lipid A Disaccharide => ADP C10H12N5O10P2 + 2,3,2'3'-Tetrakis(beta-hydroxymyristoyl)-D-glucosaminyl-1,6-beta-D-glucosamine 1,4'-bisphosphate + H+  (cytosol)
   Genes: lpxK

17. UDP-sugar hydrolase (USHD), EC 3.6.1.54
   H2O + UDP-2,3-bis(3-hydroxytetradecanoyl)glucosamine => 2,3-Bis(3-hydroxytetradecanoyl)-beta-D-glucosaminyl 1-phosphate + 2 H+ + UMP C9H11N2O9P  (cytosol)
   Genes: lpxH

18. Endotoxin Synthesis (myristoyl transferase) (EDTXS2), EC 2.3.1.243
   Myristoyl-ACP (n-C14:0ACP) + KDO(2)-lipid IV(A) with laurate => Acyl carrier protein + KDO(2)-lipid (A)  (cytosol)
   Genes: lpxM

19. Heptosyltransferase I (LPS core synthesis) (HEPT1), EC 2.4
   ADP-L-glycero-D-manno-heptose + KDO(2)-lipid (A) => ADP C10H12N5O10P2 + H+ + Heptosyl-kdo2-lipidA  (cytosol)
   Genes: waaC

20. Heptosyltransferase II (LPS core synthesis) (HEPT2), EC 2
   ADP-L-glycero-D-manno-heptose + Heptosyl-kdo2-lipidA => ADP C10H12N5O10P2 + H+ + Heptosyl-heptosyl-kdo2-lipidA  (cytosol)
   Genes: waaF

21. LPS heptose kinase I (LPS core synthesis) (HEPK1)
   ATP C10H12N5O13P3 + Heptosyl-heptosyl-kdo2-lipidA => ADP C10H12N5O10P2 + H+ + Phospho-heptosyl-heptosyl-kdo2-lipidA  (cytosol)
   Genes: waaP

22. Heptosyltransferase III (LPS core synthesis) (HEPT3)
   ADP-L-glycero-D-manno-heptose + Phospho-heptosyl-heptosyl-kdo2-lipidA => ADP C10H12N5O10P2 + H+ + Heptosyl-phospho-heptosyl-heptosyl-kdo2-lipidA  (cytosol)
   Genes: waaQ

23. LPS heptose kinase II (LPS core synthesis) (HEPK2)
   ATP C10H12N5O13P3 + Heptosyl-phospho-heptosyl-heptosyl-kdo2-lipidA => ADP C10H12N5O10P2 + H+ + Phospho-heptosyl-phospho-heptosyl-heptosyl-kdo2-lipidA  (cytosol)
   Genes: waaY

24. 3-deoxy-D-manno-octulosonic acid transferase III (LPS core biosynthesis) (MOAT3C)
   CMP-3-deoxy-D-manno-octulosonate + Phospho-heptosyl-phospho-heptosyl-heptosyl-kdo2-lipidA => CMP C9H12N3O8P + H+ + Kdo-phospho-heptosyl-phospho-heptosyl-heptosyl-kdo2-lipidA  (cytosol)
   Genes: waaZ

25. Rhamnosyltransferase I (LPS core biosynthesis) (RHAT1)
   DTDP-L-rhamnose + Kdo-phospho-heptosyl-phospho-heptosyl-heptosyl-kdo2-lipidA => DTDP C10H13N2O11P2 + H+ + Inner core oligosaccharide lipid A (E coli)  (cytosol)
   Genes: waaS

26. Glucosyltransferase I (LPS core synthesis) (GLCTR1)
   Inner core oligosaccharide lipid A (E coli) + UDPglucose => Glucosyl-inner core oligosaccharide lipid A + H+ + UDP C9H11N2O12P2  (cytosol)
   Genes: waaG

27. Galactosyltransferase I (LPS core synthesis) (GALT1)
   Glucosyl-inner core oligosaccharide lipid A + UDPglucose => Galactosyl-glucosyl-inner core oligosaccharide lipid A + H+ + UDP C9H11N2O12P2  (cytosol)
   Genes: waaB

28. Glucosyltransferase II (LPS core synthesis) (GLCTR2)
   Galactosyl-glucosyl-inner core oligosaccharide lipid A + UDPglucose => Glucosyl-galactosyl-glucosyl-inner core oligosaccharide lipid A + H+ + UDP C9H11N2O12P2  (cytosol)
   Genes: waaO

29. Glucosyltransferase III (LPS core synthesis) (GLCTR3)
   Glucosyl-galactosyl-glucosyl-inner core oligosaccharide lipid A + UDPglucose => Glucosyl-glucosyl-galactosyl-glucosyl-inner core oligosaccharide lipid A + H+ + UDP C9H11N2O12P2  (cytosol)
   Genes: waaJ

30. Heptosyltransferase IV (LPS core synthesis) (HEPT4), EC 2.4.1.56
   ADP-L-glycero-D-manno-heptose + Glucosyl-glucosyl-galactosyl-glucosyl-inner core oligosaccharide lipid A => ADP C10H12N5O10P2 + Core oligosaccharide lipid A + H+  (cytosol)
   Genes: waaU

31. Core oligosaccharide lipid A transport via ABC system (periplasm) (COLIPAabcpp)
   ATP C10H12N5O13P3 [cytosol] + Core oligosaccharide lipid A [cytosol] + H2O [cytosol] => ADP C10H12N5O10P2 [cytosol] + H+ [cytosol] + Phosphate [cytosol] + Core oligosaccharide lipid A [periplasm]
   Genes: msbA

32. Core oligosaccharide lipid A transport via ABC system (periplasm to extracellular) (COLIPAabctex)
   ATP C10H12N5O13P3 [cytosol] + H2O [cytosol] + Core oligosaccharide lipid A [periplasm] => ADP C10H12N5O10P2 [cytosol] + H+ [cytosol] + Phosphate [cytosol] + Core oligosaccharide lipid A [extracellular space]
   Genes: lptC and lptA and lptB and lptF and lptG

33. Core oligosaccharide lipid A:hexadecanoate transferase (n-C16:0) (extracellular membrane) (LIPAHT2ex)
   Core oligosaccharide lipid A + H+ + Hexadecanoate (n-C16:0) => H2O + Hepta-acylated core oligosaccharide lipid A (E. coli)  (extracellular space)
   Genes: pagP

34. 4-amino-4-deoxy-L-arabinotransferase (LPS lipid A modification, periplasmic face of membrane)) (LA4NTpp)
   Core oligosaccharide lipid A + Undecaprenyl phosphate-4-amino-4-deoxy-L-arabinose => 4-Amino-4-deoxy-L-arabinose modified core oligosaccharide lipid A + Undecaprenyl phosphate  (periplasm)
   Genes: arnT

35. O16 anitgen (x4) ligase (periplasm) (O16A4Lpp)
   Core oligosaccharide lipid A + (O16 antigen)x4 undecaprenyl diphosphate => H+ + (O16 antigen)x4 core oligosaccharide lipid A + Undecaprenyl diphosphate  (periplasm)
   Genes: waaL

36. Lipid A transport via ABC system (periplasm) (LIPAabcpp)
   ATP C10H12N5O13P3 [cytosol] + KDO(2)-lipid (A) [cytosol] + H2O [cytosol] => ADP C10H12N5O10P2 [cytosol] + H+ [cytosol] + Phosphate [cytosol] + KDO(2)-lipid (A) [periplasm]
   Genes: msbA

37. Lipid (cold) A transport via ABC system (periplasm) (LIPACabcpp)
   ATP C10H12N5O13P3 [cytosol] + Cold adapted KDO(2)-lipid (A) [cytosol] + H2O [cytosol] => ADP C10H12N5O10P2 [cytosol] + H+ [cytosol] + Phosphate [cytosol] + Cold adapted KDO(2)-lipid (A) [periplasm]
   Genes: msbA

38. Lipid A:hexadecanoate transferase (n-C16:0) (extracellular membrane) (LIPAHTex)
   H+ + Hexadecanoate (n-C16:0) + KDO(2)-lipid (A) => H2O + Hepta-acylated KDO(2)-lipid (A)  (extracellular space)
   Genes: pagP

39. Rhamanosyl-N-acetylglucosamyl-undecaprenyl diphosphate O-acetyltransferase (LPS O16 antigen biosynthesis) (O16AT)
   Acetyl-CoA + Rhamanosyl-N-acetylglucosamyl-undecaprenyl diphosphate => O-acetyl-rhamanosyl-N-acetylglucosamyl-undecaprenyl diphosphate + CoA  (cytosol)
   Genes: wbbJ

40. Galactofuranosyltransferase (LPS O16 antigen biosynthesis) (O16GALFT)
   Glucosyl-O-acetyl-rhamanosyl-N-acetylglucosamyl-undecaprenyl diphosphate + UDP-D-galacto-1,4-furanose => Galactofuranosyl-glucosyl-O-acetyl-rhamanosyl-N-acetylglucosamyl-undecaprenyl diphosphate + H+ + UDP C9H11N2O12P2  (cytosol)
   Genes: wbbI

41. Sedoheptulose 7-phosphate isomerase (S7PI), EC 5.3.1.28
   Sedoheptulose 7-phosphate => D-Glycero-D-manno-heptose 7-phosphate  (cytosol)
   Genes: gmhA

42. D-glycero-D-manno-heptose 7-phosphate kinase (GMHEPK)
   ATP C10H12N5O13P3 + D-Glycero-D-manno-heptose 7-phosphate => ADP C10H12N5O10P2 + D-Glycero-D-manno-heptose 1,7-bisphosphate + H+  (cytosol)
   Genes: hldE

43. D-glycero-D-manno-heptose 1,7-bisphosphate phosphatase (GMHEPPA)
   D-Glycero-D-manno-heptose 1,7-bisphosphate + H2O => D-Glycero-D-manno-heptose 1-phosphate + Phosphate  (cytosol)
   Genes: gmhB

44. D-glycero-D-manno-hepose 1-phosphate adenyltransferase (GMHEPAT), EC 2.7.7.70
   ATP C10H12N5O13P3 + D-Glycero-D-manno-heptose 1-phosphate + H+ => ADP-D-glycero-D-manno-heptose + Diphosphate  (cytosol)
   Genes: hldE

45. ADP-D-glycero-D-manno-heptose epimerase (AGMHE), EC 5.1.3.20
   ADP-D-glycero-D-manno-heptose => ADP-L-glycero-D-manno-heptose  (cytosol)
   Genes: rfaD

46. UDP-glucuronate C-4'' decarboxylase (UDPGDC), EC 1.1.1.305
   NAD+ + UDP-D-glucuronate => CO2 + NADH + UDP-4-keto-pyranose  (cytosol)
   Genes: arnA

47. UDP-4''-ketopentose:UDP-4-amino-4-deoxy-L-arabinose aminotransferase (UDPKAAT), EC 2.6.1.87
   L-Glutamate + UDP-4-keto-pyranose <=> 2-Oxoglutarate + Uridine 5''-diphospho-{beta}-4-deoxy-4-amino-L-arabinose  (cytosol)
   Genes: arnB

48. UDP-L-Ara4N formyltransferase (ULA4NFT), EC 2.1.2.13
   10-Formyltetrahydrofolate + Uridine 5''-diphospho-{beta}-4-deoxy-4-amino-L-arabinose => H+ + 5,6,7,8-Tetrahydrofolate + Uridine 5''-diphospho-{beta}-4-deoxy-4-formamido-L-arabinose  (cytosol)
   Genes: arnA

49. Undecaprenyl phosphate-L-Ara4FN transferase (UPLA4FNT)
   Undecaprenyl phosphate + Uridine 5''-diphospho-{beta}-4-deoxy-4-formamido-L-arabinose => Undecaprenyl phosphate-4-amino-4-formyl-L-arabinose + UDP C9H11N2O12P2  (cytosol)
   Genes: arnC

50. Undecaprenyl phosphate-L-Ara4FN formylase (UPLA4FNF)
   H2O + Undecaprenyl phosphate-4-amino-4-formyl-L-arabinose => Formate + Undecaprenyl phosphate-4-amino-4-deoxy-L-arabinose  (cytosol)
   Genes: arnD

51. Transport (cytoplasm to periplasm) (ULA4Ntppi)
   Undecaprenyl phosphate-4-amino-4-deoxy-L-arabinose [cytosol] => Undecaprenyl phosphate-4-amino-4-deoxy-L-arabinose [periplasm]
   Genes: arnF and arnE

Genes: rfaD, lpxT, msbA, lptC, lptA, lptB, lptF, lptG, lpxL, lpxM, waaL, wzzE, wzyE, waaG, waaO, waaB, waaJ, hldE, waaP, gmhB, waaY, waaC, waaF, waaQ, waaU, kdsB, kdsC, kdsA, arnT, lpxB, pagP, waaA, waaZ, wbbJ, wbbI, gmhA, lpxK, lpxD, lpxA, acpP, lpxH, waaS, arnA, arnB, lpxC, arnF, arnE, arnD, arnC